Transport [c, er] in Saccharomyces cerevisiae S288C
Subsystem of Model Exported from COBRA Toolbox (hongzhonglu/yeast_GEM_multi_omics_analysis), a genome-scale metabolic model of Saccharomyces cerevisiae S288C. It holds 27 reactions and 3 genes.

- 1D-myo-inositol 1-phosphate (s_0127) <=> 1D-myo-inositol 1-phosphate (s_0126) in the cytoplasm. 1D-myo-inositol 1-phosphate transport, no gene assigned.
- ADP (s_0394) <=> ADP (s_0395) in the cytoplasm. ADP transport, no gene assigned.
- ATP (s_0434) <=> ATP (s_0435) in the cytoplasm. ATP transport, no gene assigned.
- CO2 (s_0456) <=> CO2 (s_0457) in the cytoplasm. CO2 transport, no gene assigned.
- CoA (s_0529) <=> CoA (s_0530) in the cytoplasm. coenzyme A transport, no gene assigned.
- dolichyl phosphate (s_0645) <=> dolichyl phosphate (s_0646) in the cytoplasm. dolichol phosphate transport, no gene assigned.
- ergosta-5,7,22,24(28)-tetraen-3beta-ol (s_0662) <=> ergosta-5,7,22,24(28)-tetraen-3beta-ol (s_0663) in the cytoplasm. ergosta-5,6,22,24,(28)-tetraen-3beta-ol transport, no gene assigned.
- ergosterol (s_0667) <=> ergosterol (s_0666) in the cytoplasm. ergosterol transport, no gene assigned.
- H+ (s_0794) <=> H+ (s_0795) in the cytoplasm. H+ diffusion, no gene assigned.
- hexacosanoyl-CoA (s_0816) <=> hexacosanoyl-CoA (s_0817) in the cytoplasm. hexacosanoyl-CoA transport, no gene assigned.
- mannan (s_1107) <=> mannan (s_1108) in the cytoplasm. mannan transport, no gene assigned.
- NADP(+) (s_1207) <=> NADP(+) (s_1208) in the cytoplasm. NADP(+) transport, no gene assigned.
- NADPH (s_1212) <=> NADPH (s_1213) in the cytoplasm. NADPH transport, no gene assigned.
- oxygen (s_1275) <=> oxygen (s_1276) in the cytoplasm. O2 transport, no gene assigned.
- palmitoyl-CoA (s_1302) <=> palmitoyl-CoA (s_1303) in the cytoplasm. palmitoyl-CoA transport, no gene assigned.
- squalene (s_1447) <=> squalene (s_1448) in the cytoplasm. squalene transport, no gene assigned.
- (S)-2,3-epoxysqualene (s_0038) <=> (S)-2,3-epoxysqualene (s_0037) in the cytoplasm. squalene-2,3-epoxide transport, no gene assigned.
- tetracosanoyl-CoA (s_1479) <=> tetracosanoyl-CoA (s_1480) in the cytoplasm. tetracosanoyl-CoA transport, no gene assigned.
- H2O (s_0803) <=> H2O (s_0804) in the cytoplasm. water diffusion, encoded by AQY2 or AQY1.
- long-chain base backbone (s_3726) => long-chain base backbone (s_3727) in the cytoplasm. long-chain base transport, no gene assigned. pseudo-reaction part of the SLIMEr formalism (PR #112); units in mg/gDWh
- long-chain base phosphate backbone (s_3728) => long-chain base phosphate backbone (s_3729) in the cytoplasm. long-chain base phosphate transport, no gene assigned. pseudo-reaction part of the SLIMEr formalism (PR #112); units in mg/gDWh
- ATP + H2O + Mn(2+) <=> ADP + H+ + phosphate + Mn(2+) in the cytoplasm. Manganese-transporting ATPase 1 (EC 3.6.3.-), encoded by SPF1. added after new annotation (PR #142)
- acetate (s_0362) <=> acetate (s_0363) in the cytoplasm. acetate transport, no gene assigned.
- H+ (s_0794) + O-phosphoethanolamine (s_1239) <=> H+ (s_0795) + O-phosphoethanolamine (s_1240) in the cytoplasm. O-phosphoethanolamine transport, no gene assigned.
- UMP (s_1545) <=> UMP (s_3781) in the cytoplasm. UMP transport, no gene assigned.
- glutathione (s_0750) <=> glutathione (s_3831) in the cytoplasm. glutathione transport, no gene assigned.
- UDP-D-glucose (s_1543) <=> UDP-D-glucose (s_4015) in the cytoplasm. UDP-D-glucose transport, no gene assigned.

Genes: AQY2, AQY1, SPF1